Carnobacterium_maltaromaticum_A42_bc86_testmultiplegenomes (TheMEMOLab/SalmonMicrobialGenomeAtlas_SMGA): Terpenoid backbone biosynthesis
Organism: Carnobacterium maltaromaticum
12 reactions and 31 genes.
The model file names no subsystems; reactions are grouped by the subsystem or pathway that their identifiers have in BiGG, VMH, KEGG or MetaCyc, so a group may be only a fragment of its pathway.

1. Mevalonate NADP plus oxidoreductase CoA acylating (R_rxn01501), EC 1.1.1.34
   2 H+ + 2 NADPH + Hydroxymethylglutaryl CoA -> 2 NADP+ + CoA + mev_R  (cytosol)
   Genes: Carnobacterium_maltaromaticum_A42_bc86__testmultiplegenomes.RAST.CDS.4006 or Carnobacterium_maltaromaticum_A42_bc86__testmultiplegenomes.RAST.CDS.4005

2. ATP R mevalonate 5 phosphotransferase (R_rxn01607), EC 2.7.1.36
   ATP + mev_R -> ADP + H+ + R 5 Phosphomevalonate  (cytosol)
   Genes: Carnobacterium_maltaromaticum_A42_bc86__testmultiplegenomes.RAST.CDS.3609 or Carnobacterium_maltaromaticum_A42_bc86__testmultiplegenomes.RAST.CDS.3611 or Carnobacterium_maltaromaticum_A42_bc86__testmultiplegenomes.RAST.CDS.3610

3. ATP R 5 phosphomevalonate phosphotransferase (R_rxn02322), EC 2.7.4.2
   ATP + H+ + R 5 Phosphomevalonate -> ADP + R 5 Diphosphomevalonate  (cytosol)
   Genes: Carnobacterium_maltaromaticum_A42_bc86__testmultiplegenomes.RAST.CDS.3615

4. ATP R 5 diphosphomevalonate carboxy lyase adding ATP isopentenyl diphosphate forming (R_rxn00829), EC 4.1.1.33
   ATP + R 5 Diphosphomevalonate -> ADP + Phosphate + CO2 + Isopentenyl diphosphate  (cytosol)
   Genes: Carnobacterium_maltaromaticum_A42_bc86__testmultiplegenomes.RAST.CDS.3613 or Carnobacterium_maltaromaticum_A42_bc86__testmultiplegenomes.RAST.CDS.3614 or Carnobacterium_maltaromaticum_A42_bc86__testmultiplegenomes.RAST.CDS.3612

5. Isopentenyl diphosphate delta3 delta2 isomerase (R_rxn00830), EC 5.3.3.2
   Isopentenyl diphosphate <-> Dimethylallyl diphosphate  (cytosol)
   Genes: Carnobacterium_maltaromaticum_A42_bc86__testmultiplegenomes.RAST.CDS.3616 or Carnobacterium_maltaromaticum_A42_bc86__testmultiplegenomes.RAST.CDS.3617

6. GPPSYN RXN (R_rxn01213), EC 2.5.1.1
   Isopentenyl diphosphate + Dimethylallyl diphosphate -> H+ + Diphosphate + Geranyl diphosphate  (cytosol)
   Genes: unknown gene

7. Geranyl diphosphate isopentenyl diphosphate geranyltrans transferase (R_rxn01466), EC 2.5.1.10
   Isopentenyl diphosphate + Geranyl diphosphate -> H+ + Diphosphate + Farnesyl diphosphate  (cytosol)
   Genes: Carnobacterium_maltaromaticum_A42_bc86__testmultiplegenomes.RAST.CDS.2709

8. 2E 6E farnesyl diphosphate isopentenyl diphosphate farnesyltranstransferase adding 4 isopentenyl units (R_rxn16108), EC 2.5.1.30
   4 Isopentenyl diphosphate + Farnesyl diphosphate -> 4 H+ + 4 Diphosphate + All-trans-Heptaprenyl diphosphate  (cytosol)
   Genes: Carnobacterium_maltaromaticum_A42_bc86__testmultiplegenomes.RAST.CDS.4378 or (Carnobacterium_maltaromaticum_A42_bc86__testmultiplegenomes.RAST.CDS.4380 or Carnobacterium_maltaromaticum_A42_bc86__testmultiplegenomes.RAST.CDS.4379)

9. 2E 6E farnesyl diphosphate isopentenyl diphosphate cistransferase adding 8 isopentenyl units (R_rxn04308), EC 2.5.1.31
   7 Isopentenyl diphosphate + Trans,trans,cis-Geranylgeranyl diphosphate -> 7 H+ + 7 Diphosphate + Undecaprenyl diphosphate  (cytosol)
   Genes: unknown gene

10. CTP 2 C Methyl D erythritol 4 phosphate cytidylyltransferase (R_rxn03907), EC 2.7.7.60
   CTP + 2-C-methyl-D-erythritol 4-phosphate -> Diphosphate + 4-(cytidine 5'-diphospho)-2-C-methyl-D-erythritol  (cytosol)
   Genes: Carnobacterium_maltaromaticum_A42_bc86__testmultiplegenomes.RAST.CDS.3956 or Carnobacterium_maltaromaticum_A42_bc86__testmultiplegenomes.RAST.CDS.342 or Carnobacterium_maltaromaticum_A42_bc86__testmultiplegenomes.RAST.CDS.230 or Carnobacterium_maltaromaticum_A42_bc86__testmultiplegenomes.RAST.CDS.4545 or Carnobacterium_maltaromaticum_A42_bc86__testmultiplegenomes.RAST.CDS.456 or Carnobacterium_maltaromaticum_A42_bc86__testmultiplegenomes.RAST.CDS.3491 or Carnobacterium_maltaromaticum_A42_bc86__testmultiplegenomes.RAST.CDS.973 or Carnobacterium_maltaromaticum_A42_bc86__testmultiplegenomes.RAST.CDS.885 or Carnobacterium_maltaromaticum_A42_bc86__testmultiplegenomes.RAST.CDS.2992 or Carnobacterium_maltaromaticum_A42_bc86__testmultiplegenomes.RAST.CDS.4021 or Carnobacterium_maltaromaticum_A42_bc86__testmultiplegenomes.RAST.CDS.4393 or Carnobacterium_maltaromaticum_A42_bc86__testmultiplegenomes.RAST.CDS.613 or Carnobacterium_maltaromaticum_A42_bc86__testmultiplegenomes.RAST.CDS.4369

11. 2 Phospho 4 cytidine 5 diphospho 2 C methyl D erythritol CMP lyase cyclizing (R_rxn03910), EC 4.6.1.12
   2-phospho-4-(cytidine 5'-diphospho)-2-C-methyl-D-erythritol <-> CMP + 2-C-methyl-D-erythritol 2,4-cyclodiphosphate  (cytosol)
   Genes: Carnobacterium_maltaromaticum_A42_bc86__testmultiplegenomes.RAST.CDS.4392

12. 1 Deoxy D xylulose 5 phosphate isomeroreductase (R_rxn03958), EC 1.1.1.267
   NADP+ + 2-C-methyl-D-erythritol 4-phosphate <-> H+ + NADPH + 1-deoxy-D-xylulose 5-phosphate  (cytosol)
   Genes: Carnobacterium_maltaromaticum_A42_bc86__testmultiplegenomes.RAST.CDS.2429 or Carnobacterium_maltaromaticum_A42_bc86__testmultiplegenomes.RAST.CDS.2428

Genes: Carnobacterium_maltaromaticum_A42_bc86__testmultiplegenomes.RAST.CDS.3613, Carnobacterium_maltaromaticum_A42_bc86__testmultiplegenomes.RAST.CDS.3614, Carnobacterium_maltaromaticum_A42_bc86__testmultiplegenomes.RAST.CDS.3612, Carnobacterium_maltaromaticum_A42_bc86__testmultiplegenomes.RAST.CDS.3616, Carnobacterium_maltaromaticum_A42_bc86__testmultiplegenomes.RAST.CDS.3617, Carnobacterium_maltaromaticum_A42_bc86__testmultiplegenomes.RAST.CDS.2709, Carnobacterium_maltaromaticum_A42_bc86__testmultiplegenomes.RAST.CDS.4006, Carnobacterium_maltaromaticum_A42_bc86__testmultiplegenomes.RAST.CDS.4005, Carnobacterium_maltaromaticum_A42_bc86__testmultiplegenomes.RAST.CDS.3609, Carnobacterium_maltaromaticum_A42_bc86__testmultiplegenomes.RAST.CDS.3611, Carnobacterium_maltaromaticum_A42_bc86__testmultiplegenomes.RAST.CDS.3610, Carnobacterium_maltaromaticum_A42_bc86__testmultiplegenomes.RAST.CDS.3615, Carnobacterium_maltaromaticum_A42_bc86__testmultiplegenomes.RAST.CDS.3956, Carnobacterium_maltaromaticum_A42_bc86__testmultiplegenomes.RAST.CDS.342, Carnobacterium_maltaromaticum_A42_bc86__testmultiplegenomes.RAST.CDS.230, Carnobacterium_maltaromaticum_A42_bc86__testmultiplegenomes.RAST.CDS.4545, Carnobacterium_maltaromaticum_A42_bc86__testmultiplegenomes.RAST.CDS.456, Carnobacterium_maltaromaticum_A42_bc86__testmultiplegenomes.RAST.CDS.3491, Carnobacterium_maltaromaticum_A42_bc86__testmultiplegenomes.RAST.CDS.973, Carnobacterium_maltaromaticum_A42_bc86__testmultiplegenomes.RAST.CDS.885, Carnobacterium_maltaromaticum_A42_bc86__testmultiplegenomes.RAST.CDS.2992, Carnobacterium_maltaromaticum_A42_bc86__testmultiplegenomes.RAST.CDS.4021, Carnobacterium_maltaromaticum_A42_bc86__testmultiplegenomes.RAST.CDS.4393, Carnobacterium_maltaromaticum_A42_bc86__testmultiplegenomes.RAST.CDS.613, Carnobacterium_maltaromaticum_A42_bc86__testmultiplegenomes.RAST.CDS.4369, Carnobacterium_maltaromaticum_A42_bc86__testmultiplegenomes.RAST.CDS.4392, Carnobacterium_maltaromaticum_A42_bc86__testmultiplegenomes.RAST.CDS.2429, Carnobacterium_maltaromaticum_A42_bc86__testmultiplegenomes.RAST.CDS.2428, Carnobacterium_maltaromaticum_A42_bc86__testmultiplegenomes.RAST.CDS.4378, Carnobacterium_maltaromaticum_A42_bc86__testmultiplegenomes.RAST.CDS.4380, Carnobacterium_maltaromaticum_A42_bc86__testmultiplegenomes.RAST.CDS.4379